Biosynthesis of secondary metabolites - Aliarcobacter trophiarum (part 2 of 2)
KEGG pathway atp01110
Organism: Aliarcobacter trophiarum (Prokaryotes > Bacteria > Campylobacterota > Aliarcobacter)
Derived from the reference map by orthology, which does not show that the pathway is active here.

## Further reactions
* Indoleglycerol phosphate <=> Indole. Indoleglycerol phosphate <=> Indole + D-Glyceraldehyde 3-phosphate (R02340, EC 4.2.1.20). Catalysed by tryptophan synthase alpha chain: trpA; tryptophan synthase beta chain: trpB1, trpB2.
* L-Methionine <=> S-Adenosyl-L-methionine. Orthophosphate + Diphosphate + S-Adenosyl-L-methionine <=> ATP + L-Methionine + H2O (R00177, EC 2.5.1.6). Catalysed by S-adenosylmethionine synthetase: metK (ATR_1534).
* Chorismate <=> Prephenate (R01715, EC 5.4.99.5). Catalysed by chorismate mutase / prephenate dehydratase: pheA (ATR_0274).
* Prephenate <=> Phenylpyruvate. Prephenate <=> Phenylpyruvate + H2O + CO2 (R01373, EC 4.2.1.51). Catalysed by chorismate mutase / prephenate dehydratase: pheA.
* Phenylpyruvate <=> L-Phenylalanine. L-Phenylalanine + 2-Oxoglutarate <=> Phenylpyruvate + L-Glutamate (R00694, EC 2.6.1.1, 2.6.1.9). Catalysed by aspartate aminotransferase: aspB (ATR_0912); histidinol-phosphate aminotransferase: hisC.
* Siroheme <=> 12,18-Didecarboxysiroheme. Siroheme <=> 12,18-Didecarboxysiroheme + 2 CO2 (R12000, EC 4.1.1.111). Catalysed by siroheme decarboxylase: ATR_0633.
* L-Arogenate <=> L-Phenylalanine. L-Arogenate <=> L-Phenylalanine + H2O + CO2 (R00691, EC 4.2.1.51). Catalysed by chorismate mutase / prephenate dehydratase: pheA.
* trans,trans-Farnesyl diphosphate <=> di-trans,poly-cis-Undecaprenyl diphosphate. trans,trans-Farnesyl diphosphate + 8 Isopentenyl diphosphate <=> di-trans,poly-cis-Undecaprenyl diphosphate + 8 Diphosphate (R06447, EC 2.5.1.31). Catalysed by undecaprenyl diphosphate synthase: ispU (ATR_1801).
* trans,trans-Farnesyl diphosphate <=> all-trans-Octaprenyl diphosphate. trans,trans-Farnesyl diphosphate + 5 Isopentenyl diphosphate <=> all-trans-Octaprenyl diphosphate + 5 Diphosphate (R09248, EC 2.5.1.90). Catalysed by octaprenyl-diphosphate synthase: ispB (ATR_1601).
* Acyl-carrier protein + Malonyl-CoA <=> Malonyl-[acyl-carrier protein]. Malonyl-CoA + Acyl-carrier protein <=> CoA + Malonyl-[acyl-carrier protein] (R01626, EC 2.3.1.39). Catalysed by [acyl-carrier-protein] S-malonyltransferase: fabD (ATR_0416).
* Acetyl-CoA <=> Malonyl-CoA. ATP + Acetyl-CoA + HCO3- <=> ADP + Orthophosphate + Malonyl-CoA (R00742, EC 6.4.1.2). Catalysed by acetyl-CoA carboxylase, biotin carboxylase subunit: accC (ATR_0048); acetyl-CoA carboxylase carboxyl transferase subunit alpha: accA (ATR_1743); acetyl-CoA carboxylase carboxyl transferase subunit beta: accD (ATR_1533); acetyl-CoA carboxylase biotin carboxyl carrier protein: accB (ATR_0049).
* Acetate <=> Acetyl-CoA. ATP + Acetate + CoA <=> AMP + Diphosphate + Acetyl-CoA (R00235, EC 6.2.1.1). Catalysed by acetyl-CoA synthetase: ATR_1698.
* Acetaldehyde <=> Acetate. Acetaldehyde + NADP+ + H2O <=> Acetate + NADPH + H+ (R00711, EC 1.2.1.-). Catalysed by aldehyde dehydrogenase: aldB (ATR_1615).
* Malonyl-CoA <=> Dodecanoyl-[acyl-carrier protein]. Malonyl-CoA + Acetyl-CoA <=> Dodecanoyl-[acyl-carrier protein] (R11671). Catalysed by 3-oxoacyl-[acyl-carrier protein] reductase: ATR_1210, fabG (ATR_1740); enoyl-[acyl-carrier protein] reductase I: fabI (ATR_0276); [acyl-carrier-protein] S-malonyltransferase: fabD.
* L-Aspartate <=> Oxaloacetate. L-Aspartate + 2-Oxoglutarate <=> Oxaloacetate + L-Glutamate (R00355, EC 2.6.1.1). Catalysed by aspartate aminotransferase: aspB.
* Oxaloacetate <=> Phosphoenolpyruvate. ATP + Oxaloacetate <=> ADP + Phosphoenolpyruvate + CO2 (R00341, EC 4.1.1.49). Catalysed by phosphoenolpyruvate carboxykinase (ATP): pckA (ATR_0875).
* Pyruvate <=> Phosphoenolpyruvate. ATP + Pyruvate <=> ADP + Phosphoenolpyruvate (R00200, EC 2.7.1.40). Catalysed by pyruvate kinase: pykF (ATR_0186).
* Pyruvate <=> Acetyl-CoA. Pyruvate + CoA + NAD+ <=> Acetyl-CoA + CO2 + NADH + H+ (R00209, EC 1.2.1.104). Catalysed by pyruvate dehydrogenase E1 component: aceE (ATR_0796); dihydrolipoyl dehydrogenase: lpdA; pyruvate dehydrogenase E2 component (dihydrolipoyllysine-residue acetyltransferase): aceF (ATR_0795).
* Pyruvate <=> Acetyl-CoA. 2 Reduced ferredoxin + Acetyl-CoA + CO2 + 2 H+ <=> 2 Oxidized ferredoxin + Pyruvate + CoA (R01196, EC 1.2.7.11). Catalysed by 2-oxoglutarate/2-oxoacid ferredoxin oxidoreductase subunit alpha: oorA (ATR_1078); 2-oxoglutarate/2-oxoacid ferredoxin oxidoreductase subunit beta: oorB (ATR_1079).
* 4-Coumarate <=> 4-Hydroxystyrene. 4-Coumarate <=> 4-Hydroxystyrene + CO2 (R02952, EC 4.1.1.102). Catalysed by flavin prenyltransferase: ubiX.
* L-Tyrosine <=> 3-(4-Hydroxyphenyl)pyruvate. L-Tyrosine + 2-Oxoglutarate <=> 3-(4-Hydroxyphenyl)pyruvate + L-Glutamate (R00734, EC 2.6.1.1, 2.6.1.9). Catalysed by aspartate aminotransferase: aspB; histidinol-phosphate aminotransferase: hisC.
* Dimethylallyl diphosphate <=> tRNA containing 6-isopentenyladenosine. Dimethylallyl diphosphate + tRNA adenine <=> Diphosphate + tRNA containing 6-isopentenyladenosine (R01122, EC 2.5.1.75). Catalysed by tRNA dimethylallyltransferase: miaA (ATR_0067).
* Dimethylallyl diphosphate <=> 1-Hydroxy-2-methyl-2-butenyl 4-diphosphate. Dimethylallyl diphosphate + 2 Oxidized ferredoxin + H2O <=> 1-Hydroxy-2-methyl-2-butenyl 4-diphosphate + 2 Reduced ferredoxin + 2 H+ (R08210, EC 1.17.7.4). Catalysed by 4-hydroxy-3-methylbut-2-en-1-yl diphosphate reductase: ispH.
* Chorismate <=> 3-[(1-Carboxyvinyl)oxy]benzoate. Chorismate <=> 3-[(1-Carboxyvinyl)oxy]benzoate + H2O (R10666, EC 4.2.1.151). Catalysed by chorismate dehydratase: mqnA2 (ATR_1446).
* 3-[(1-Carboxyvinyl)oxy]benzoate <=> 6-Amino-6-deoxyfutalosine. S-Adenosyl-L-methionine + 3-[(1-Carboxyvinyl)oxy]benzoate + H2O <=> 6-Amino-6-deoxyfutalosine + L-Methionine + HCO3- (R10667, EC 2.5.1.120). Catalysed by aminodeoxyfutalosine synthase: ATR_0180.
* 6-Amino-6-deoxyfutalosine <=> Dehypoxanthine futalosine. 6-Amino-6-deoxyfutalosine + H2O <=> Dehypoxanthine futalosine + Adenine (R10668, EC 3.2.2.30). Catalysed by adenosylhomocysteine/aminodeoxyfutalosine nucleosidase: pfs (ATR_0417).
* Dehypoxanthine futalosine <=> Cyclic dehypoxanthine futalosine. Dehypoxanthine futalosine + S-Adenosyl-L-methionine <=> Cyclic dehypoxanthine futalosine + 5'-Deoxyadenosine + L-Methionine (R08588, EC 1.21.98.1). Catalysed by cyclic dehypoxanthinyl futalosine synthase: mqnC (ATR_0887).
* Cyclic dehypoxanthine futalosine <=> 1,4-Dihydroxy-6-naphthoate. Cyclic dehypoxanthine futalosine <=> 1,4-Dihydroxy-6-naphthoate + Glycerone (R08589, EC 4.1.99.29). Catalysed by 5,8-dihydroxy-2-naphthoate synthase: mqnD (ATR_1868).
* 6-Amino-6-deoxyfutalosine <=> Futalosine. 6-Amino-6-deoxyfutalosine + H2O <=> Futalosine + Ammonia (R10695, EC 3.5.4.40). Catalysed by aminodeoxyfutalosine deaminase: ATR_1506.
* 2-Oxoglutarate <=> Succinyl-CoA. 2 Reduced ferredoxin + Succinyl-CoA + CO2 + 2 H+ <=> 2 Oxidized ferredoxin + 2-Oxoglutarate + CoA (R01197, EC 1.2.7.11, 1.2.7.3). Catalysed by 2-oxoglutarate/2-oxoacid ferredoxin oxidoreductase subunit alpha: oorA; 2-oxoglutarate/2-oxoacid ferredoxin oxidoreductase subunit beta: oorB; 2-oxoglutarate ferredoxin oxidoreductase subunit delta: oorD (ATR_1077); 2-oxoglutarate ferredoxin oxidoreductase subunit gamma: oorC (ATR_1080).
* 2-Oxoglutarate <=> Succinyl-CoA. 2-Oxoglutarate + CoA + NAD+ <=> Succinyl-CoA + CO2 + NADH + H+ (R08549, EC 1.2.1.105). Catalysed by dihydrolipoyl dehydrogenase: lpdA.
* L-Glutamate <=> L-Glutamyl 5-phosphate. ATP + L-Glutamate <=> ADP + L-Glutamyl 5-phosphate (R00239, EC 2.7.2.11). Catalysed by glutamate 5-kinase: proB (ATR_0395).
* L-Glutamate <=> N-Acetyl-L-glutamate. Acetyl-CoA + L-Glutamate <=> CoA + N-Acetyl-L-glutamate (R00259, EC 2.3.1.1). Catalysed by amino-acid N-acetyltransferase: ATR_1322; glutamate N-acetyltransferase / amino-acid N-acetyltransferase: argJ (ATR_0535).
* N-Acetyl-L-glutamate <=> N-Acetyl-L-glutamate 5-phosphate. ATP + N-Acetyl-L-glutamate <=> ADP + N-Acetyl-L-glutamate 5-phosphate (R02649, EC 2.7.2.8). Catalysed by acetylglutamate kinase: argB (ATR_1730).
* Uroporphyrinogen I <=> Coproporphyrinogen I. Uroporphyrinogen I <=> Coproporphyrinogen I + 4 CO2 (R04972, EC 4.1.1.37). Catalysed by uroporphyrinogen decarboxylase: hemE.
* 3-Phospho-D-glycerate <=> 3-Phospho-D-glyceroyl phosphate. ATP + 3-Phospho-D-glycerate <=> ADP + 3-Phospho-D-glyceroyl phosphate (R01512, EC 2.7.2.3). Catalysed by phosphoglycerate kinase: pgk (ATR_0278).
* 3-Phospho-D-glycerate <=> 3-Phosphonooxypyruvate. 3-Phospho-D-glycerate + NAD+ <=> 3-Phosphonooxypyruvate + NADH + H+ (R01513, EC 1.1.1.95). Catalysed by D-3-phosphoglycerate dehydrogenase / 2-oxoglutarate reductase: serA (ATR_1750).
* L-Serine <=> Pyruvate. L-Serine <=> Pyruvate + Ammonia (R00220, EC 4.3.1.19). Catalysed by threonine dehydratase: ilvA (ATR_1726).
* L-Serine <=> O-Phospho-L-serine. O-Phospho-L-serine + H2O <=> L-Serine + Orthophosphate (R00582, EC 3.1.3.3). Catalysed by phosphoserine phosphatase: serB (ATR_0177).
* L-Cystathionine <=> L-Homocysteine. L-Cystathionine + H2O <=> L-Homocysteine + Ammonia + Pyruvate (R01286, EC 4.4.1.13). Catalysed by cysteine-S-conjugate beta-lyase: metC (ATR_1548); cysteine-S-conjugate beta-lyase: ATR_1139.
* L-Homocysteine <=> L-Methionine. 5-Methyltetrahydrofolate + L-Homocysteine <=> Tetrahydrofolate + L-Methionine (R00946, EC 2.1.1.13). Catalysed by 5-methyltetrahydrofolate--homocysteine methyltransferase: metH (ATR_0083).
* 2-(2'-Methylthio)ethylmalic acid <=> 3-(2'-Methylthio)ethylmalic acid (R08620, EC 4.2.1.170). Catalysed by 3-isopropylmalate/(R)-2-methylmalate dehydratase large subunit: leuC.
* 2-Oxo-5-methylthiopentanoic acid <=> Homomethionine. 2-Oxo-5-methylthiopentanoic acid + L-Amino acid <=> Homomethionine + 2-Oxo acid (R08622, EC 2.6.1.-). Catalysed by branched-chain amino acid aminotransferase: ilvE.
* L-Homocysteine <=> L-Methionine. 5-Methyltetrahydropteroyltri-L-glutamate + L-Homocysteine <=> Tetrahydropteroyltri-L-glutamate + L-Methionine (R04405, EC 2.1.1.14). Catalysed by 5-methyltetrahydropteroyltriglutamate--homocysteine methyltransferase: metE (ATR_1628).
* 2-Phospho-D-glycerate <=> Phosphoenolpyruvate. 2-Phospho-D-glycerate <=> Phosphoenolpyruvate + H2O (R00658, EC 4.2.1.11). Catalysed by enolase 1/2/3: eno (ATR_1520).
* 2-Phospho-D-glycerate <=> 3-Phospho-D-glycerate (R01518, EC 5.4.2.12). Catalysed by 2,3-bisphosphoglycerate-independent phosphoglycerate mutase: pgm (ATR_1574).
* Ammonia <=> L-Glutamine. L-Glutamine + H2O <=> L-Glutamate + Ammonia (R00256, EC 3.5.1.2, 6.3.5.5). Catalysed by carbamoyl-phosphate synthase large subunit: carB; carbamoyl-phosphate synthase small subunit: carA; phosphoribosylformylglycinamidine synthase subunit PurQ / glutaminase: purQ (ATR_0288).
* L-Proline <=> (S)-1-Pyrroline-5-carboxylate. L-Proline + NAD+ <=> (S)-1-Pyrroline-5-carboxylate + NADH + H+ (R01248, EC 1.5.1.2). Catalysed by pyrroline-5-carboxylate reductase: proC (ATR_0667).
* L-Proline <=> (S)-1-Pyrroline-5-carboxylate. L-Proline + NADP+ <=> (S)-1-Pyrroline-5-carboxylate + NADPH + H+ (R01251, EC 1.5.1.2). Catalysed by pyrroline-5-carboxylate reductase: proC.
* CDP-diacylglycerol <=> Phosphatidylserine. CDP-diacylglycerol + L-Serine <=> CMP + Phosphatidylserine (R01800, EC 2.7.8.8). Catalysed by CDP-diacylglycerol---serine O-phosphatidyltransferase: pssA (ATR_0996).
* Phosphatidylserine <=> Phosphatidylethanolamine. Phosphatidylserine <=> Phosphatidylethanolamine + CO2 (R02055, EC 4.1.1.65). Catalysed by phosphatidylserine decarboxylase: psd (ATR_0258).
* Phosphatidate <=> CDP-diacylglycerol. CTP + Phosphatidate <=> Diphosphate + CDP-diacylglycerol (R01799, EC 2.7.7.41). Catalysed by phosphatidate cytidylyltransferase: cdsA (ATR_0237).
* Phosphatidate <=> 1-Acyl-sn-glycerol 3-phosphate. Phosphatidate + CoA <=> 1-Acyl-sn-glycerol 3-phosphate + Acyl-CoA (R02241, EC 2.3.1.51). Catalysed by 1-acyl-sn-glycerol-3-phosphate acyltransferase: plsC (ATR_0286).
* 1,2-Diacyl-sn-glycerol <=> Phosphatidate. ATP + 1,2-Diacyl-sn-glycerol <=> ADP + Phosphatidate (R02240, EC 2.7.1.107). Catalysed by diacylglycerol kinase (ATP): dgkA (ATR_0507).
* Phosphatidylcholine <=> (9Z,12Z,15Z)-Octadecatrienoic acid. Phosphatidylcholine + H2O <=> 1-Acyl-sn-glycero-3-phosphocholine + (9Z,12Z,15Z)-Octadecatrienoic acid (R07859, EC 3.1.1.4). Catalysed by phospholipase A1/A2: pldA (ATR_0894).
* Phosphatidylcholine <=> (9Z,12Z,15Z)-Octadecatrienoic acid. Phosphatidylcholine + H2O <=> 2-Acyl-sn-glycero-3-phosphocholine + (9Z,12Z,15Z)-Octadecatrienoic acid (R07860, EC 3.1.1.32). Catalysed by phospholipase A1/A2: pldA.
* ADP <=> ATP. ATP + NDP <=> ADP + Nucleoside triphosphate (R00331, EC 2.7.4.6). Catalysed by nucleoside-diphosphate kinase: ndk (ATR_0342).
* L-Glutamate 5-semialdehyde <=> L-Glutamyl 5-phosphate. L-Glutamate 5-semialdehyde + Orthophosphate + NADP+ <=> L-Glutamyl 5-phosphate + NADPH + H+ (R03313, EC 1.2.1.41). Catalysed by glutamate-5-semialdehyde dehydrogenase: proA (ATR_1171).
* N-Acetyl-L-glutamate 5-semialdehyde <=> N-Acetyl-L-glutamate 5-phosphate. N-Acetyl-L-glutamate 5-semialdehyde + Orthophosphate + NADP+ <=> N-Acetyl-L-glutamate 5-phosphate + NADPH + H+ (R03443, EC 1.2.1.38). Catalysed by N-acetyl-gamma-glutamyl-phosphate reductase: argCII (ATR_0898).
* S-Adenosylmethioninamine + Putrescine <=> Spermidine. S-Adenosylmethioninamine + Putrescine <=> 5'-Methylthioadenosine + Spermidine (R01920, EC 2.5.1.16). Catalysed by spermidine synthase: speE (ATR_0113).
* sn-Glycerol 3-phosphate <=> Glycerone phosphate. sn-Glycerol 3-phosphate + NAD+ <=> Glycerone phosphate + NADH + H+ (R00842, EC 1.1.1.94). Catalysed by glycerol-3-phosphate dehydrogenase (NAD(P)+): gpsA (ATR_0053).
* sn-Glycerol 3-phosphate <=> Glycerone phosphate. sn-Glycerol 3-phosphate + NADP+ <=> Glycerone phosphate + NADPH + H+ (R00844, EC 1.1.1.94). Catalysed by glycerol-3-phosphate dehydrogenase (NAD(P)+): gpsA.
* sn-Glycerol 3-phosphate <=> 1-Acyl-sn-glycerol 3-phosphate. Acyl phosphate + sn-Glycerol 3-phosphate <=> 1-Acyl-sn-glycerol 3-phosphate + Orthophosphate (R12241, EC 2.3.1.275). Catalysed by acyl phosphate:glycerol-3-phosphate acyltransferase: plsY (ATR_1764).
* D-Ribulose 5-phosphate <=> D-Xylulose 5-phosphate (R01529, EC 5.1.3.1). Catalysed by ribulose-phosphate 3-epimerase: rpe (ATR_0895).
* 2-Polyprenyl-6-methoxy-1,4-benzoquinone <=> 2-Polyprenyl-3-methyl-6-methoxy-1,4-benzoquinone. 2-Polyprenyl-6-methoxy-1,4-benzoquinone + S-Adenosyl-L-methionine <=> 2-Polyprenyl-3-methyl-6-methoxy-1,4-benzoquinone + S-Adenosyl-L-homocysteine (R08774). Catalysed by demethylmenaquinone methyltransferase / 2-methoxy-6-polyprenyl-1,4-benzoquinol methylase: ubiE.
* D-Fructose 1,6-bisphosphate <=> Glycerone phosphate + D-Glyceraldehyde 3-phosphate (R01068, EC 4.1.2.13). Catalysed by fructose-bisphosphate aldolase, class II: fbaA (ATR_1725).
* D-Glyceraldehyde 3-phosphate <=> Glycerone phosphate (R01015, EC 5.3.1.1). Catalysed by triosephosphate isomerase (TIM): tpiA (ATR_0277).
* D-Glyceraldehyde 3-phosphate <=> 3-Phospho-D-glyceroyl phosphate. D-Glyceraldehyde 3-phosphate + Orthophosphate + NAD+ <=> 3-Phospho-D-glyceroyl phosphate + NADH + H+ (R01061, EC 1.2.1.12). Catalysed by glyceraldehyde 3-phosphate dehydrogenase (phosphorylating): ATR_0115, gapA (ATR_0279).
* D-Glyceraldehyde 3-phosphate + D-Fructose 6-phosphate <=> D-Erythrose 4-phosphate + D-Xylulose 5-phosphate. D-Fructose 6-phosphate + D-Glyceraldehyde 3-phosphate <=> D-Erythrose 4-phosphate + D-Xylulose 5-phosphate (R01067, EC 2.2.1.1). Catalysed by transketolase: tkt (ATR_0216).
* D-Glyceraldehyde 3-phosphate + Sedoheptulose 7-phosphate <=> D-Xylulose 5-phosphate + D-Ribose 5-phosphate. Sedoheptulose 7-phosphate + D-Glyceraldehyde 3-phosphate <=> D-Ribose 5-phosphate + D-Xylulose 5-phosphate (R01641, EC 2.2.1.1). Catalysed by transketolase: tkt.
* D-Ribose 5-phosphate <=> 5-Phospho-alpha-D-ribose 1-diphosphate. ATP + D-Ribose 5-phosphate <=> AMP + 5-Phospho-alpha-D-ribose 1-diphosphate (R01049, EC 2.7.6.1). Catalysed by ribose-phosphate pyrophosphokinase: prs (ATR_1512).
* D-Ribose 5-phosphate <=> D-Ribulose 5-phosphate (R01056, EC 5.3.1.6). Catalysed by ribose 5-phosphate isomerase B: rpiB (ATR_1550).
* D-Glyceraldehyde 3-phosphate + Sedoheptulose 7-phosphate <=> D-Erythrose 4-phosphate + D-Fructose 6-phosphate. Sedoheptulose 7-phosphate + D-Glyceraldehyde 3-phosphate <=> D-Erythrose 4-phosphate + D-Fructose 6-phosphate (R08575, EC 2.2.1.2). Catalysed by transaldolase: tal (ATR_0178).
* D-Fructose 6-phosphate <=> D-Fructose 1,6-bisphosphate. D-Fructose 1,6-bisphosphate + H2O <=> D-Fructose 6-phosphate + Orthophosphate (R00762, EC 3.1.3.11). Catalysed by fructose-1,6-bisphosphatase I: fbp (ATR_0880).
* L-2-Aminoadipate <=> 2-Oxoadipate. L-2-Aminoadipate + 2-Oxoglutarate <=> 2-Oxoadipate + L-Glutamate (R01939, EC 2.6.1.39). Catalysed by 2-aminoadipate transaminase: ATR_1623.
* 2-Oxoadipate <=> Glutaryl-CoA. 2-Oxoadipate + CoA + NAD+ <=> Glutaryl-CoA + CO2 + NADH + H+ (R01933, EC 1.2.1.-). Catalysed by dihydrolipoyl dehydrogenase: lpdA.
* Indole <=> L-Tryptophan. L-Serine + Indole <=> L-Tryptophan + H2O (R00674, EC 4.2.1.20). Catalysed by tryptophan synthase alpha chain: trpA; tryptophan synthase beta chain: trpB1, trpB2.
* meso-2,6-Diaminoheptanedioate <=> L-2-Amino-6-oxoheptanedioate. meso-2,6-Diaminoheptanedioate + NADP+ + H2O <=> L-2-Amino-6-oxoheptanedioate + Ammonia + NADPH + H+ (R02755, EC 1.4.1.16). Catalysed by diaminopimelate dehydrogenase: ddh (ATR_1025).
* L-Arginine <=> Agmatine. L-Arginine <=> Agmatine + CO2 (R00566, EC 4.1.1.19). Catalysed by arginine decarboxylase: speA (ATR_1340).
* Agmatine <=> Putrescine. Agmatine + H2O <=> Putrescine + Urea (R01157, EC 3.5.3.11). Catalysed by agmatinase: speB (ATR_0427).
* Agmatine <=> N1-[(S)-3-amino-3-carboxypropyl]agmatine. N1-[(S)-3-amino-3-carboxypropyl]agmatine + NADP+ + H2O <=> Agmatine + L-Aspartate 4-semialdehyde + NADPH + H+ (R13291, EC 1.5.1.55). Catalysed by carboxyaminopropylagmatine dehydrogenase: ATR_0584.
* N1-[(S)-3-amino-3-carboxypropyl]agmatine <=> N1-(3-Aminopropyl)agmatine. N1-[(S)-3-amino-3-carboxypropyl]agmatine <=> N1-(3-Aminopropyl)agmatine + CO2 (R13284, EC 4.1.1.127). Catalysed by carboxyaminopropylagmatine decarboxylase: nspC (ATR_0583).
* Prephenate <=> 3-(4-Hydroxyphenyl)pyruvate. Prephenate + NAD+ <=> 3-(4-Hydroxyphenyl)pyruvate + CO2 + NADH + H+ (R01728, EC 1.3.1.12). Catalysed by prephenate dehydrogenase: tyrA (ATR_0889).
* Isocitrate <=> Oxalosuccinate. Isocitrate + NADP+ <=> Oxalosuccinate + NADPH + H+ (R01899, EC 1.1.1.42). Catalysed by isocitrate dehydrogenase: icd (ATR_1032).
* Oxalosuccinate <=> 2-Oxoglutarate. Oxalosuccinate <=> 2-Oxoglutarate + CO2 (R00268, EC 1.1.1.42). Catalysed by isocitrate dehydrogenase: icd.
* (S)-Malate <=> Oxaloacetate. (S)-Malate + Quinone <=> Oxaloacetate + Hydroquinone (R00361, EC 1.1.5.4). Catalysed by malate dehydrogenase (quinone): mqo (ATR_1481).
* (S)-Malate <=> Fumarate. (S)-Malate <=> Fumarate + H2O (R01082, EC 4.2.1.2). Catalysed by fumarate hydratase, class I: fumA (ATR_1701).
* D-Glucose 1-phosphate <=> alpha-D-Glucose 6-phosphate (R00959, EC 5.4.2.2). Catalysed by phosphomannomutase / phosphoglucomutase: ATR_1514.
* alpha-D-Glucose 6-phosphate <=> beta-D-Glucose 6-phosphate (R02739, EC 5.3.1.9). Catalysed by glucose-6-phosphate isomerase: pgi (ATR_1516).
* alpha-D-Glucose 6-phosphate <=> beta-D-Fructose 6-phosphate (R02740, EC 5.3.1.9). Catalysed by glucose-6-phosphate isomerase: pgi.
* alpha-D-Glucose 6-phosphate <=> D-Fructose 6-phosphate (R13199, EC 5.3.1.9). Catalysed by glucose-6-phosphate isomerase: pgi.
* D-Glucose 1-phosphate <=> D-Glucose 6-phosphate (R08639, EC 5.4.2.2). Catalysed by phosphomannomutase / phosphoglucomutase: ATR_1514.
* D-Glucose 6-phosphate <=> D-Fructose 6-phosphate (R00771, EC 5.3.1.9). Catalysed by glucose-6-phosphate isomerase: pgi.
* 1D-myo-Inositol 3-phosphate <=> myo-Inositol. 1D-myo-Inositol 3-phosphate + H2O <=> myo-Inositol + Orthophosphate (R01187, EC 3.1.3.25). Catalysed by myo-inositol-1(or 4)-monophosphatase: ATR_0501, suhB (ATR_1536).
* L-Homoserine <=> O-Succinyl-L-homoserine. Succinyl-CoA + L-Homoserine <=> CoA + O-Succinyl-L-homoserine (R01777, EC 2.3.1.46). Catalysed by homoserine O-acetyltransferase/O-succinyltransferase: metX (ATR_0814).
* O-Succinyl-L-homoserine <=> Succinate + L-Cystathionine. O-Succinyl-L-homoserine + L-Cysteine <=> L-Cystathionine + Succinate (R03260, EC 2.5.1.48). Catalysed by cystathionine gamma-synthase: ATR_1549.
* Succinate <=> Fumarate. Quinone + Succinate <=> Hydroquinone + Fumarate (R02164, EC 1.3.5.1). Catalysed by succinate dehydrogenase flavoprotein subunit: frdA (ATR_0351); succinate dehydrogenase iron-sulfur subunit: frdB (ATR_0350); succinate dehydrogenase subunit C: frdC (ATR_0352).
* L-Threonine <=> 2-Oxobutanoate. L-Threonine <=> 2-Oxobutanoate + Ammonia (R00996, EC 4.3.1.19). Catalysed by threonine dehydratase: ilvA.
* Fe-coproporphyrin III <=> Coproporphyrin III. Fe-coproporphyrin III + 2 H+ <=> Coproporphyrin III + Fe2+ (R11329, EC 4.99.1.9). Catalysed by protoporphyrin/coproporphyrin ferrochelatase: hemH.
* Aminofructose 6-phosphate <=> Iminoerythrose 4-phosphate. Aminofructose 6-phosphate + D-Ribose 5-phosphate <=> Iminoerythrose 4-phosphate + Sedoheptulose 7-phosphate (R06590, EC 2.2.1.1). Catalysed by transketolase: tkt.
* AMP <=> ADP. ATP + AMP <=> 2 ADP (R00127, EC 2.7.4.3). Catalysed by adenylate kinase: adkII (ATR_0781), adk (ATR_0782).
* IMP <=> 1-(5'-Phosphoribosyl)-5-formamido-4-imidazolecarboxamide. IMP + H2O <=> 1-(5'-Phosphoribosyl)-5-formamido-4-imidazolecarboxamide (R01127, EC 3.5.4.10). Catalysed by phosphoribosylaminoimidazolecarboxamide formyltransferase / IMP cyclohydrolase: purH (ATR_0377).
* IMP <=> Xanthosine 5'-phosphate. IMP + NAD+ + H2O <=> Xanthosine 5'-phosphate + NADH + H+ (R01130, EC 1.1.1.205). Catalysed by IMP dehydrogenase: guaB (ATR_0839).
* Xanthosine 5'-phosphate <=> Xanthine. Xanthosine 5'-phosphate + Diphosphate <=> Xanthine + 5-Phospho-alpha-D-ribose 1-diphosphate (R02142, EC 2.4.2.22). Catalysed by xanthine phosphoribosyltransferase: ATR_1245.
* Xanthosine 5'-phosphate <=> Xanthosine. Xanthosine 5'-phosphate + H2O <=> Xanthosine + Orthophosphate (R02719, EC 3.1.3.5). Catalysed by 5'/3'-nucleotidase: umpG (ATR_0103).
* Xanthosine <=> Xanthine. Xanthosine + Orthophosphate <=> Xanthine + alpha-D-Ribose 1-phosphate (R02297, EC 2.4.2.1). Catalysed by purine/pyrimidine-nucleoside phosphorylase: ATR_1306, ATR_1345.
* L-Asparagine <=> L-Aspartate. L-Asparagine + H2O <=> L-Aspartate + Ammonia (R00485, EC 3.5.1.1). Catalysed by L-asparaginase: ATR_0419.
* Sulfate <=> Adenylyl sulfate. ATP + Sulfate <=> Diphosphate + Adenylyl sulfate (R00529, EC 2.7.7.4). Catalysed by sulfate adenylyltransferase subunit 1: cysN (ATR_1941); sulfate adenylyltransferase subunit 2: cysD (ATR_1942).
* L-Asparagine <=> L-Aspartate. ATP + L-Aspartate + L-Glutamine + H2O <=> AMP + Diphosphate + L-Asparagine + L-Glutamate (R00578, EC 6.3.5.4). Catalysed by asparagine synthase (glutamine-hydrolysing): asnB (ATR_0044).
* 5-Phosphoribosylamine <=> 5-Phospho-alpha-D-ribose 1-diphosphate. 5-Phosphoribosylamine + Diphosphate + L-Glutamate <=> L-Glutamine + 5-Phospho-alpha-D-ribose 1-diphosphate + H2O (R01072, EC 2.4.2.14). Catalysed by amidophosphoribosyltransferase: purF (ATR_0315).
* L-Leucine <=> 4-Methyl-2-oxopentanoate. L-Leucine + 2-Oxoglutarate <=> 4-Methyl-2-oxopentanoate + L-Glutamate (R01090, EC 2.6.1.42). Catalysed by branched-chain amino acid aminotransferase: ilvE.
* Apo-[acyl-carrier protein] <=> Acyl-carrier protein. CoA + Apo-[acyl-carrier protein] <=> Adenosine 3',5'-bisphosphate + Acyl-carrier protein (R01625, EC 2.7.8.7). Catalysed by holo-[acyl-carrier protein] synthase: acpS (ATR_0170).
* N-Acetylornithine <=> N-Acetyl-L-glutamate 5-semialdehyde. N-Acetylornithine + 2-Oxoglutarate <=> N-Acetyl-L-glutamate 5-semialdehyde + L-Glutamate (R02283, EC 2.6.1.11). Catalysed by acetylornithine/N-succinyldiaminopimelate aminotransferase: argD (ATR_0136).
* 5-Phosphoribosylamine <=> 5'-Phosphoribosylglycinamide. ATP + 5-Phosphoribosylamine + Glycine <=> ADP + Orthophosphate + 5'-Phosphoribosylglycinamide (R04144, EC 6.3.4.13). Catalysed by phosphoribosylamine---glycine ligase: purD (ATR_0986).
* 5'-Phosphoribosylglycinamide <=> 5'-Phosphoribosyl-N-formylglycinamide. 10-Formyltetrahydrofolate + 5'-Phosphoribosylglycinamide <=> Tetrahydrofolate + 5'-Phosphoribosyl-N-formylglycinamide (R04325, EC 2.1.2.2). Catalysed by phosphoribosylglycinamide formyltransferase 1: purN (ATR_1974).
* 5'-Phosphoribosyl-N-formylglycinamide <=> 2-(Formamido)-N1-(5'-phosphoribosyl)acetamidine. ATP + 5'-Phosphoribosyl-N-formylglycinamide + L-Glutamine + H2O <=> ADP + Orthophosphate + 2-(Formamido)-N1-(5'-phosphoribosyl)acetamidine + L-Glutamate (R04463, EC 6.3.5.3). Catalysed by phosphoribosylformylglycinamidine synthase subunit PurS: purS (ATR_0289); phosphoribosylformylglycinamidine synthase subunit PurQ / glutaminase: purQ; phosphoribosylformylglycinamidine synthase subunit PurL: purL (ATR_0376).
* 2-(Formamido)-N1-(5'-phosphoribosyl)acetamidine <=> Aminoimidazole ribotide. ATP + 2-(Formamido)-N1-(5'-phosphoribosyl)acetamidine <=> ADP + Orthophosphate + Aminoimidazole ribotide (R04208, EC 6.3.3.1). Catalysed by phosphoribosylformylglycinamidine cyclo-ligase: purM (ATR_0114).
* 5-Carboxyamino-1-(5-phospho-D-ribosyl)imidazole <=> 1-(5-Phospho-D-ribosyl)-5-amino-4-imidazolecarboxylate (R07405, EC 5.4.99.18). Catalysed by 5-(carboxyamino)imidazole ribonucleotide mutase: purE2 (ATR_1676).
* 1-(5-Phospho-D-ribosyl)-5-amino-4-imidazolecarboxylate <=> 1-(5'-Phosphoribosyl)-5-amino-4-(N-succinocarboxamide)-imidazole. ATP + 1-(5-Phospho-D-ribosyl)-5-amino-4-imidazolecarboxylate + L-Aspartate <=> ADP + Orthophosphate + 1-(5'-Phosphoribosyl)-5-amino-4-(N-succinocarboxamide)-imidazole (R04591, EC 6.3.2.6). Catalysed by phosphoribosylaminoimidazole-succinocarboxamide synthase: purC (ATR_0290).
* 1-(5'-Phosphoribosyl)-5-amino-4-(N-succinocarboxamide)-imidazole <=> 1-(5'-Phosphoribosyl)-5-amino-4-imidazolecarboxamide. 1-(5'-Phosphoribosyl)-5-amino-4-(N-succinocarboxamide)-imidazole <=> Fumarate + 1-(5'-Phosphoribosyl)-5-amino-4-imidazolecarboxamide (R04559, EC 4.3.2.2). Catalysed by adenylosuccinate lyase: purB (ATR_0059).
* 1-(5'-Phosphoribosyl)-5-amino-4-imidazolecarboxamide <=> 1-(5'-Phosphoribosyl)-5-formamido-4-imidazolecarboxamide. 10-Formyltetrahydrofolate + 1-(5'-Phosphoribosyl)-5-amino-4-imidazolecarboxamide <=> Tetrahydrofolate + 1-(5'-Phosphoribosyl)-5-formamido-4-imidazolecarboxamide (R04560, EC 2.1.2.3). Catalysed by phosphoribosylaminoimidazolecarboxamide formyltransferase / IMP cyclohydrolase: purH.
* 2-Octaprenyl-6-methoxy-1,4-benzoquinone <=> 2-Octaprenyl-3-methyl-6-methoxy-1,4-benzoquinone. 2-Octaprenyl-6-methoxy-1,4-benzoquinone + S-Adenosyl-L-methionine <=> 2-Octaprenyl-3-methyl-6-methoxy-1,4-benzoquinone + S-Adenosyl-L-homocysteine (R04990). Catalysed by demethylmenaquinone methyltransferase / 2-methoxy-6-polyprenyl-1,4-benzoquinol methylase: ubiE.
* Dihydro-heme d1 <=> Heme d1. Dihydro-heme d1 + Acceptor <=> Heme d1 + Reduced acceptor (R12698). Catalysed by dihydro-heme d1 dehydrogenase: ATR_0641.
* UDP-glucose <=> D-Glucose 1-phosphate. UTP + D-Glucose 1-phosphate <=> Diphosphate + UDP-glucose (R00289, EC 2.7.7.9). Catalysed by UTP--glucose-1-phosphate uridylyltransferase: galU (ATR_1515).
* Enzyme N6-(dihydrolipoyl)lysine + NAD+ <=> Enzyme N6-(lipoyl)lysine + NADH + H+ (R07618, EC 1.8.1.4). Catalysed by dihydrolipoyl dehydrogenase: lpdA.

## Other genes on the map
* plsX (ATR_0345): acyl phosphate synthase [K03621; EC 2.3.1.274]

## Modules complete in this genome
* Valine/isoleucine biosynthesis, pyruvate => valine / 2-oxobutanoate => isoleucine (M00019)
* Cysteine biosynthesis, serine => cysteine (M00021)
* Shikimate pathway, phosphoenolpyruvate + erythrose-4P => chorismate (M00022)
* Tryptophan biosynthesis, chorismate => tryptophan (M00023)
* Histidine biosynthesis, PRPP => histidine (M00026)
* Threonine biosynthesis, aspartate => homoserine => threonine (M00018)
* Heme biosynthesis, plants and bacteria, glutamate => heme (M00121)
* Leucine biosynthesis, 2-oxoisovalerate => 2-oxoisocaproate (M00432)
